One subsystem of Path2Models BMID000000140254, a genome-scale metabolic model of Halobacterium salinarum (strain ATCC 700922 / JCM 11081 / NRC-1): 14 reactions and 9 genes.
The model assigns no subsystems; reactions are grouped by the KEGG pathway of their KEGG reaction, so a group may be only a fragment of its pathway. Arrows are two-way because the pipeline did not curate directions.

1. L-aspartate:oxygen oxidoreductase, EC 1.4.3.16
   H(+) + hydrogen peroxide + Iminoaspartate <=> dioxygen + L-aspartate(1-)  (intracellular)
   Genes: VNG_RS07300

2. L-aspartate:NADP+ oxidoreductase (deaminating), EC 1.4.1.21
   H(+) + H(+) + Iminoaspartate + NADPH <=> L-aspartate(1-) + NADP(+)  (intracellular)
   Genes: VNG_RS07300

3. L-aspartate:NAD+ oxidoreductase (deaminating), EC 1.4.1.21
   H(+) + H(+) + NADH(2-) + Iminoaspartate <=> L-aspartate(1-) + NAD(+)  (intracellular)
   Genes: VNG_RS07300

4. deamido-NAD+:ammonia ligase (AMP-forming), EC 6.3.1.5, 6.3.5.1
   H(+) + diphosphate(3-) + AMP + NAD(+) <=> NH4(+) + ATP + deamido-NAD(2-)  (intracellular)
   Genes: VNG_RS07865

5. ATP:nicotinamide-nucleotide adenylyltransferase, EC 2.7.7.1, 2.7.7.18
   H(+) + nicotinate beta-D-ribonucleotide + ATP <=> diphosphate(3-) + deamido-NAD(2-)  (intracellular)
   Genes: VNG_RS01195

6. Deamido-NAD+:L-glutamine amido-ligase (AMP-forming), EC 6.3.1.5, 6.3.5.1
   H2O + ATP + deamido-NAD(2-) + L-glutamine zwitterion <=> H(+) + diphosphate(3-) + AMP + NAD(+) + L-glutamate  (intracellular)
   Genes: VNG_RS07865

7. ATP:nicotinamide-nucleotide adenylyltransferase, EC 2.7.7.1, 2.7.7.18
   H(+) + ATP + beta-nicotinamide D-ribonucleotide <=> diphosphate(3-) + NAD(+)  (intracellular)
   Genes: VNG_RS01195

8. ATP:NAD+ 2'-phosphotransferase, EC 2.7.1.23
   H(+) + NADP(+) + ADP <=> ATP + NAD(+)  (intracellular)
   Genes: VNG0576C or VNG_RS07370

9. NADPH:NAD+ oxidoreductase, EC 1.6.1.1, 1.6.1.2
   NADPH + NAD(+) <=> NADH(2-) + NADP(+)  (intracellular)
   Genes: VNG0576C or VNG_RS07370

10. Nicotinate-nucleotide:pyrophosphate phosphoribosyltransferase (carboxylating), EC 2.4.2.19
   2 H(+) + 5-phosphoribosyl diphosphate + quinolinate(2-) <=> diphosphate(3-) + CO(2) + nicotinate beta-D-ribonucleotide  (intracellular)
   Genes: nadC

11. Nicotinate D-ribonucleotide phosphohydrolase, EC 3.1.3.5
   nicotinate beta-D-ribonucleotide + H2O <=> beta-D-ribosylnicotinate + phosphate  (intracellular)
   Genes: surE

12. Nicotinate D-ribonucleotide:diphosphate phosphoribosyltransferase, EC 2.4.2.11
   H(+) + nicotinate + 5-phosphoribosyl diphosphate <=> diphosphate(3-) + nicotinate beta-D-ribonucleotide  (intracellular)
   Genes: VNG_RS09950

13. glycerone phosphate:iminosuccinate alkyltransferase (cyclizing), EC 2.5.1.72
   Iminoaspartate + glycerone phosphate <=> 2 H2O + quinolinate(2-) + phosphate  (intracellular)
   Genes: nadA

14. Nicotinamide ribonucleotide phosphohydrolase, EC 3.1.3.5
   H2O + beta-nicotinamide D-ribonucleotide <=> beta-nicotinamide D-riboside + phosphate  (intracellular)
   Genes: surE

Genes: VNG_RS07300, nadA, nadC, surE, VNG_RS01195, VNG_RS07865, VNG_RS09950, VNG0576C, VNG_RS07370

Subsystem: Nicotinate and nicotinamide metabolism